# Metabolic pathways - Escherichia coli O145:H28 RM13514 (EHEC) (part 7 of 10)
KEGG pathway ecoo01100
Organism: Escherichia coli O145:H28 RM13514 (EHEC) (Prokaryotes > Bacteria > Enterobacteria > Escherichia)
Genes are placed on KEGG's reference pathway by orthology. The organism may not use every step.

## Further reactions
* 3-Oxostearoyl-[acp] <=> (3R)-3-Hydroxyoctadecanoyl-[acyl-carrier protein]. 3-Oxostearoyl-[acp] + NADPH + H+ <=> (3R)-3-Hydroxyoctadecanoyl-[acyl-carrier protein] + NADP+ (R07763, EC 1.1.1.100). Catalysed by 3-oxoacyl-[acyl-carrier protein] reductase: fabG, fabG_2.
* (3R)-3-Hydroxyoctadecanoyl-[acyl-carrier protein] <=> (2E)-Octadecenoyl-[acp]. (3R)-3-Hydroxyoctadecanoyl-[acyl-carrier protein] <=> (2E)-Octadecenoyl-[acp] + H2O (R07764, EC 2.3.1.-, 4.2.1.-). Catalysed by 3-hydroxyacyl-[acyl-carrier-protein] dehydratase: fabZ.
* (2E)-Octadecenoyl-[acp] <=> Octadecanoyl-[acyl-carrier protein]. (2E)-Octadecenoyl-[acp] + NADH + H+ <=> Octadecanoyl-[acyl-carrier protein] + NAD+ (R07765, EC 1.3.1.9). Catalysed by enoyl-[acyl-carrier protein] reductase I: fabI.
* Octanoic acid <=> [Lipoyl-carrier protein E2]-N6-octanoyl-L-lysine. ATP + Octanoic acid + Lipoyl-carrier protein E2 <=> [Lipoyl-carrier protein E2]-N6-octanoyl-L-lysine + AMP + Diphosphate (R12429, EC 6.3.1.20). Catalysed by lipoate---protein ligase: ECRM13514_5681.
* Retinol <=> Retinal. Retinol + NAD+ <=> Retinal + NADH + H+ (R02124, EC 1.1.1.1). Catalysed by S-(hydroxymethyl)glutathione dehydrogenase / alcohol dehydrogenase: adhC (ECRM13514_0490); alcohol dehydrogenase, propanol-preferring: adhP (ECRM13514_1924).
* CoA <=> Acyl-carrier protein. CoA + Apo-[acyl-carrier protein] <=> Adenosine 3',5'-bisphosphate + Acyl-carrier protein (R01625, EC 2.7.8.7, 2.7.8.-). Catalysed by holo-[acyl-carrier protein] synthase: acpS (ECRM13514_3390); enterobactin synthetase component D / holo-[acyl-carrier protein] synthase: entD (ECRM13514_0603); 4'-phosphopantetheinyl transferase: ECRM13514_4448.
* Acyl-carrier protein <=> Pantetheine 4'-phosphate. Acyl-carrier protein + H2O <=> Pantetheine 4'-phosphate + Apo-[acyl-carrier protein] (R01623, EC 3.1.4.14). Catalysed by acyl carrier protein phosphodiesterase: yajB (ECRM13514_0441).
* Pantetheine 4'-phosphate <=> Dephospho-CoA. Dephospho-CoA + H2O <=> Pantetheine 4'-phosphate + AMP (R03036, EC 3.6.1.9). Catalysed by nucleoside triphosphate diphosphatase: mazG (ECRM13514_3640).
* Acetoacetyl-CoA <=> Acetoacetate. Succinyl-CoA + Acetoacetate <=> Succinate + Acetoacetyl-CoA (R00410, EC 2.8.3.5). Catalysed by 3-oxoacid CoA-transferase subunit A: ECRM13514_1913; 3-oxoacid CoA-transferase subunit B: ECRM13514_1914.
* Acetoacetyl-CoA <=> Acetoacetate. Acetoacetyl-CoA + Acetate <=> Acetoacetate + Acetyl-CoA (R01359, EC 2.8.3.8). Catalysed by acetate CoA-transferase: ydiF (ECRM13514_2189).
* Acetoacetyl-CoA <=> (S)-3-Hydroxybutanoyl-CoA. (S)-3-Hydroxybutanoyl-CoA + NADP+ <=> Acetoacetyl-CoA + NADPH + H+ (R01976, EC 1.1.1.157). Catalysed by 3-hydroxybutyryl-CoA dehydrogenase: ECRM13514_1916.
* (S)-3-Hydroxybutanoyl-CoA <=> (R)-3-Hydroxybutanoyl-CoA (R03276, EC 5.1.2.3). Catalysed by 3-hydroxyacyl-CoA dehydrogenase / enoyl-CoA hydratase / 3-hydroxybutyryl-CoA epimerase: fadJ; 3-hydroxyacyl-CoA dehydrogenase / enoyl-CoA hydratase / 3-hydroxybutyryl-CoA epimerase / enoyl-CoA isomerase: fadB.
* 3-Oxopropanoate <=> beta-Alanine. beta-Alanine + 2-Oxoglutarate <=> 3-Oxopropanoate + L-Glutamate (R00908, EC 2.6.1.19). Catalysed by 4-aminobutyrate aminotransferase: goaG; 4-aminobutyrate aminotransferase / (S)-3-amino-2-methylpropionate transaminase / 5-aminovalerate transaminase: gapT.
* Propanoyl-CoA <=> Propanoyl phosphate. Propanoyl-CoA + Orthophosphate <=> Propanoyl phosphate + CoA (R00921, EC 2.3.1.8). Catalysed by phosphate acetyltransferase: pta.
* Propanoyl-CoA <=> (S)-Methylmalonyl-CoA. (S)-Methylmalonyl-CoA <=> Propanoyl-CoA + CO2 (R00923, EC 4.1.1.-). Catalysed by methylmalonyl-CoA decarboxylase: ygfG (ECRM13514_3779).
* Propanoyl-CoA <=> 2-Methylacetoacetyl-CoA. Propanoyl-CoA + Acetyl-CoA <=> CoA + 2-Methylacetoacetyl-CoA (R00927, EC 2.3.1.16). Catalysed by acetyl-CoA acyltransferase: fadI, fadA.
* Propanoyl-CoA <=> Succinyl-CoA. Propanoyl-CoA + Succinate <=> Succinyl-CoA + Propanoate (R11773, EC 2.8.3.27). Catalysed by propionyl-CoA:succinyl-CoA transferase: ygfH (ECRM13514_3780).
* 2,5-Dichloro-4-oxohex-2-enedioate <=> 2,5-Dichloro-carboxymethylenebut-2-en-4-olide. 2,5-Dichloro-carboxymethylenebut-2-en-4-olide + H2O <=> 2,5-Dichloro-4-oxohex-2-enedioate (R06835, EC 3.1.1.45). Catalysed by carboxymethylenebutenolidase: ECRM13514_4903.
* Fumarate <=> L-Aspartate. L-Aspartate <=> Fumarate + Ammonia (R00490, EC 4.3.1.1). Catalysed by aspartate ammonia-lyase: aspA (ECRM13514_5403).
* L-Glutamate <=> L-Glutamine. L-Glutamine + H2O <=> L-Glutamate + Ammonia (R00256, EC 3.5.1.2, 6.3.5.5). Catalysed by glutaminase: ybaS (ECRM13514_0358), yneH (ECRM13514_1866); carbamoyl-phosphate synthase large subunit: carB; carbamoyl-phosphate synthase small subunit: carA.
* 2-Oxoglutaramate <=> 2-Oxoglutarate. 2-Oxoglutaramate + H2O <=> 2-Oxoglutarate + Ammonia (R00269, EC 3.5.1.3). Catalysed by omega-amidase: yafV (ECRM13514_0231).
* L-Glutamate <=> D-Glutamate (R00260, EC 5.1.1.3). Catalysed by glutamate racemase: murI (ECRM13514_5087).
* 2-Oxoglutarate <=> L-Glutamate. 2 L-Glutamate + NADP+ <=> L-Glutamine + 2-Oxoglutarate + NADPH + H+ (R00114, EC 1.4.1.13). Catalysed by glutamate synthase (NADPH) large chain: gltB; glutamate synthase (NADPH) small chain: gltD.
* L-Glutamate <=> (S)-1-Pyrroline-5-carboxylate. (S)-1-Pyrroline-5-carboxylate + NAD+ + 2 H2O <=> L-Glutamate + NADH + H+ (R00707, EC 1.2.1.88). Catalysed by RHH-type transcriptional regulator, proline utilization regulon repressor / proline dehydrogenase / delta 1-pyrroline-5-carboxylate dehydrogenase: putA.
* Glyoxylate <=> 2-Hydroxy-3-oxopropanoate. 2 Glyoxylate <=> 2-Hydroxy-3-oxopropanoate + CO2 (R00013, EC 4.1.1.47). Catalysed by tartronate-semialdehyde synthase: gcl (ECRM13514_0329).
* 2-Hydroxy-3-oxopropanoate <=> 2-Dehydro-3-deoxy-D-glucarate. 2-Hydroxy-3-oxopropanoate + Pyruvate <=> 2-Dehydro-3-deoxy-D-glucarate (R03277, EC 4.1.2.20). Catalysed by 2-dehydro-3-deoxyglucarate aldolase: yhaF (ECRM13514_4086).
* Glyoxylate <=> Glycolate. Glycolate + NADP+ <=> Glyoxylate + NADPH + H+ (R00465, EC 1.1.1.79). Catalysed by glyoxylate/hydroxypyruvate/2-ketogluconate reductase: yiaE; glyoxylate/hydroxypyruvate reductase: ycdW.
* (4R)-4-Hydroxy-2-oxoglutarate <=> L-erythro-4-Hydroxyglutamate. L-erythro-4-Hydroxyglutamate + 2-Oxoglutarate <=> (4R)-4-Hydroxy-2-oxoglutarate + L-Glutamate (R05052, EC 2.6.1.1). Catalysed by aspartate aminotransferase: aspC.
* L-erythro-4-Hydroxyglutamate <=> L-1-Pyrroline-3-hydroxy-5-carboxylate. L-1-Pyrroline-3-hydroxy-5-carboxylate + NAD+ + 2 H2O <=> L-erythro-4-Hydroxyglutamate + NADH + H+ (R04444, EC 1.2.1.88). Catalysed by RHH-type transcriptional regulator, proline utilization regulon repressor / proline dehydrogenase / delta 1-pyrroline-5-carboxylate dehydrogenase: putA.
* L-erythro-4-Hydroxyglutamate <=> L-1-Pyrroline-3-hydroxy-5-carboxylate. L-1-Pyrroline-3-hydroxy-5-carboxylate + NADP+ + 2 H2O <=> L-erythro-4-Hydroxyglutamate + NADPH + H+ (R04445, EC 1.2.1.88). Catalysed by RHH-type transcriptional regulator, proline utilization regulon repressor / proline dehydrogenase / delta 1-pyrroline-5-carboxylate dehydrogenase: putA.
* L-erythro-4-Hydroxyglutamate <=> L-4-Hydroxyglutamate semialdehyde. L-erythro-4-Hydroxyglutamate + NADH + H+ <=> L-4-Hydroxyglutamate semialdehyde + NAD+ + H2O (R05051, EC 1.2.1.88). Catalysed by RHH-type transcriptional regulator, proline utilization regulon repressor / proline dehydrogenase / delta 1-pyrroline-5-carboxylate dehydrogenase: putA.
* Glyoxylate <=> Glycolate. Glycolate + Acceptor <=> Glyoxylate + Reduced acceptor (R00476, EC 1.1.99.14). Catalysed by glycolate dehydrogenase FAD-linked subunit: glcD; glycolate dehydrogenase FAD-binding subunit: glcE; glycolate dehydrogenase iron-sulfur subunit: glcF.
* Glycolaldehyde <=> Glycolate. Glycolaldehyde + NAD+ + H2O <=> Glycolate + NADH + H+ (R01333, EC 1.2.1.21). Catalysed by lactaldehyde dehydrogenase / glycolaldehyde dehydrogenase: aldA (ECRM13514_1979).
* Pyridoxine <=> Pyridoxine phosphate. ATP + Pyridoxine <=> ADP + Pyridoxine phosphate (R01909, EC 2.7.1.35). Catalysed by pyridoxine kinase: pdxY (ECRM13514_2129), pdxK (ECRM13514_3244).
* Pyridoxine <=> Pyridoxine phosphate. Pyridoxine + Orthophosphate <=> Pyridoxine phosphate + H2O (R01911, EC 3.1.3.74). Catalysed by sugar-phosphatase / pyridoxal phosphatase: ECRM13514_4894.
* Hydroxypyruvate <=> 2-Hydroxy-3-oxopropanoate (R01394, EC 5.3.1.22). Catalysed by hydroxypyruvate isomerase: gip (ECRM13514_0328).
* Glycine <=> L-2-Amino-3-oxobutanoic acid. Acetyl-CoA + Glycine <=> CoA + L-2-Amino-3-oxobutanoic acid (R00371, EC 2.3.1.29). Catalysed by glycine C-acetyltransferase: kbl (ECRM13514_4609).
* Glycine <=> L-Threonine. L-Threonine <=> Glycine + Acetaldehyde (R00751, EC 4.1.2.48). Catalysed by threonine aldolase: ybjU (ECRM13514_0955).
* L-Threonine <=> L-2-Amino-3-oxobutanoic acid. L-Threonine + NAD+ <=> L-2-Amino-3-oxobutanoic acid + NADH + H+ (R01465, EC 1.1.1.103). Catalysed by threonine 3-dehydrogenase: tdh (ECRM13514_4608).
* Ammonia <=> Hydroxylamine. Ammonia + NAD+ + H2O <=> Hydroxylamine + NADH + H+ (R00143, EC 1.7.99.1). Catalysed by hydroxylamine reductase: ybjW (ECRM13514_0958).
* Ammonia <=> Carbamoyl phosphate. ATP + Ammonia + HCO3- <=> ADP + Carbamoyl phosphate + H2O (R00150, EC 2.7.2.2). Catalysed by carbamate kinase: arcC (ECRM13514_0316), yahI (ECRM13514_0527), yqeA (ECRM13514_3729).
* Carbamoyl phosphate + Oxamate <=> Oxalureate. Carbamoyl phosphate + Oxamate <=> Orthophosphate + Oxalureate (R02937, EC 2.1.3.5). Catalysed by oxamate carbamoyltransferase subunit AllG: ylbE (ECRM13514_0318); oxamate carbamoyltransferase subunit AllH: ylbF (ECRM13514_0317).
* Pyruvate <=> (S)-Lactate. (S)-Lactate + 2 Ferricytochrome c <=> Pyruvate + 2 Ferrocytochrome c + 2 H+ (R00196, EC 1.1.2.3). Catalysed by L-lactate dehydrogenase (cytochrome): lldD (ECRM13514_4597).
* Acetate <=> Acetyl adenylate. ATP + Acetate <=> Diphosphate + Acetyl adenylate (R00316, EC 6.2.1.1). Catalysed by acetyl-CoA synthetase: acs.
* Acetyl adenylate <=> Acetyl-CoA. Acetyl adenylate + CoA <=> AMP + Acetyl-CoA (R00236, EC 6.2.1.1). Catalysed by acetyl-CoA synthetase: acs.
* Acetaldehyde <=> Acetate. Acetaldehyde + NADP+ + H2O <=> Acetate + NADPH + H+ (R00711, EC 1.2.1.-). Catalysed by aldehyde dehydrogenase: aldB (ECRM13514_4580).
* Methylphosphonate <=> alpha-D-Ribose 1-methylphosphonate 5-triphosphate. ATP + Methylphosphonate <=> alpha-D-Ribose 1-methylphosphonate 5-triphosphate + Adenine (R10185, EC 2.7.8.37). Catalysed by alpha-D-ribose 1-methylphosphonate 5-triphosphate synthase subunit PhnL: phnL (ECRM13514_5312); alpha-D-ribose 1-methylphosphonate 5-triphosphate synthase subunit PhnI: phnI (ECRM13514_5315); alpha-D-ribose 1-methylphosphonate 5-triphosphate synthase subunit PhnH: phnH (ECRM13514_5316); alpha-D-ribose 1-methylphosphonate 5-triphosphate synthase subunit PhnG: phnG (ECRM13514_5317).
* alpha-D-Ribose 1-methylphosphonate 5-triphosphate <=> alpha-D-Ribose 1-methylphosphonate 5-phosphate. alpha-D-Ribose 1-methylphosphonate 5-triphosphate + H2O <=> alpha-D-Ribose 1-methylphosphonate 5-phosphate + Diphosphate (R10186, EC 3.6.1.63). Catalysed by alpha-D-ribose 1-methylphosphonate 5-triphosphate diphosphatase: phnM (ECRM13514_5311).
* alpha-D-Ribose 1-methylphosphonate 5-phosphate <=> alpha-D-Ribose 1,2-cyclic phosphate 5-phosphate. alpha-D-Ribose 1-methylphosphonate 5-phosphate + S-Adenosyl-L-methionine + Reduced acceptor <=> alpha-D-Ribose 1,2-cyclic phosphate 5-phosphate + Methane + L-Methionine + 5'-Deoxyadenosine + Acceptor (R10204, EC 4.7.1.1). Catalysed by alpha-D-ribose 1-methylphosphonate 5-phosphate C-P lyase: phnJ (ECRM13514_5314).
* alpha-D-Ribose 1,2-cyclic phosphate 5-phosphate <=> D-Ribose 1,5-bisphosphate. alpha-D-Ribose 1,2-cyclic phosphate 5-phosphate + H2O <=> D-Ribose 1,5-bisphosphate (R10205, EC 3.1.4.55). Catalysed by phosphoribosyl 1,2-cyclic phosphate phosphodiesterase: phnP (ECRM13514_5308).
* D-Ribose 1,5-bisphosphate <=> 5-Phospho-alpha-D-ribose 1-diphosphate. D-Ribose 1,5-bisphosphate + ATP <=> 5-Phospho-alpha-D-ribose 1-diphosphate + ADP (R06836, EC 2.7.4.23). Catalysed by ribose 1,5-bisphosphokinase: phnN (ECRM13514_5310).
* (R)-Lactate <=> Methylglyoxal. (R)-Lactate <=> Methylglyoxal + H2O (R09796, EC 4.2.1.130). Catalysed by D-lactate dehydratase / protein deglycase: yedU (ECRM13514_2522).
* Methylglyoxal <=> Pyruvate. Methylglyoxal + NAD+ + H2O <=> Pyruvate + NADH + H+ (R00203, EC 1.2.1.22). Catalysed by lactaldehyde dehydrogenase / glycolaldehyde dehydrogenase: aldA.
* Acetyl phosphate <=> Acetate. Acetyl phosphate + H2O <=> Acetate + Orthophosphate (R00317, EC 3.6.1.7). Catalysed by acylphosphatase: ECRM13514_1076.
* Pyruvate <=> Acetyl-CoA. Acetyl-CoA + Formate <=> CoA + Pyruvate (R00212, EC 2.3.1.54). Catalysed by formate C-acetyltransferase: pflB (ECRM13514_1008), tdcE (ECRM13514_4075).
* Pyruvate <=> (R)-Lactate. (R)-Lactate + NAD+ <=> Pyruvate + NADH + H+ (R00704, EC 1.1.1.28). Catalysed by D-lactate dehydrogenase (quinone): dld (ECRM13514_2896); D-lactate dehydrogenase: ldhA (ECRM13514_2006).
* Pyruvate <=> L-Cysteine. L-Cysteine + H2O <=> Hydrogen sulfide + Pyruvate + Ammonia (R00782, EC 4.4.1.13). Catalysed by cysteine-S-conjugate beta-lyase: metC; cysteine-S-conjugate beta-lyase: malY, ECRM13514_4102.
* L-Cystine <=> Thiocysteine. L-Cystine + H2O <=> Pyruvate + Ammonia + Thiocysteine (R02408, EC 4.4.1.13). Catalysed by cysteine-S-conjugate beta-lyase: metC; cysteine-S-conjugate beta-lyase: malY, ECRM13514_4102.
* L-Cysteate <=> 3-Sulfopyruvate. L-Cysteate + 2-Oxoglutarate <=> 3-Sulfopyruvate + L-Glutamate (R02433, EC 2.6.1.1). Catalysed by aspartate aminotransferase: aspC.
* D-Alanine <=> D-Alanyl-D-alanine. ATP + 2 D-Alanine <=> ADP + Orthophosphate + D-Alanyl-D-alanine (R01150, EC 6.3.2.4). Catalysed by D-alanine-D-alanine ligase: ddl (ECRM13514_0096), ddl_2 (ECRM13514_0469).
* Pyruvate <=> Mercaptopyruvate. Mercaptopyruvate + Thioredoxin <=> Hydrogen sulfide + Pyruvate + Thioredoxin disulfide (R03105, EC 2.8.1.2). Catalysed by thiosulfate/3-mercaptopyruvate sulfurtransferase: sseA (ECRM13514_3351).
* L-Cysteine <=> D-Cysteine (R00903, EC 5.1.1.10). Catalysed by amino-acid racemase: ygeA.
* D-Cysteine <=> Pyruvate. D-Cysteine + H2O <=> Hydrogen sulfide + Ammonia + Pyruvate (R01874, EC 4.4.1.15). Catalysed by D-cysteine desulfhydrase: yedO (ECRM13514_2478).
* Pyruvate <=> Acetate. Pyruvate + Ubiquinone + H2O <=> Acetate + Ubiquinol + CO2 (R03145, EC 1.2.5.1). Catalysed by pyruvate dehydrogenase (quinone): poxB (ECRM13514_0956).
* 3-Sulfinylpyruvate <=> 3-Sulfino-L-alanine. 3-Sulfino-L-alanine + 2-Oxoglutarate <=> 3-Sulfinylpyruvate + L-Glutamate (R02619, EC 2.6.1.1). Catalysed by aspartate aminotransferase: aspC.
* L-Cysteine + [Enzyme]-cysteine <=> [Enzyme]-S-sulfanylcysteine. [Enzyme]-cysteine + L-Cysteine <=> [Enzyme]-S-sulfanylcysteine + L-Alanine (R07460, EC 2.8.1.7). Catalysed by cysteine desulfurase: yfhO (ECRM13514_3362).
* 3-Sulfino-L-alanine <=> Hypotaurine. 3-Sulfino-L-alanine <=> Hypotaurine + CO2 (R02466, EC 4.1.1.15). Catalysed by glutamate decarboxylase: gadB, gadA.
* Taurine <=> L-Cysteate. L-Cysteate <=> Taurine + CO2 (R01682, EC 4.1.1.15). Catalysed by glutamate decarboxylase: gadB, gadA.
* Pyruvate <=> (R)-Lactate. (R)-Lactate + Quinone <=> Pyruvate + Hydroquinone (R11591, EC 1.1.5.12). Catalysed by D-lactate dehydrogenase (quinone): dld.
* Mercaptopyruvate <=> L-Cysteine. L-Cysteine + 2-Oxoglutarate <=> Mercaptopyruvate + Glutamate (R00896, EC 2.6.1.1). Catalysed by aspartate aminotransferase: aspC.
* Methylglyoxal <=> Hydroxyacetone. Methylglyoxal + NADPH + H+ <=> Hydroxyacetone + NADP+ (R02528, EC 1.1.1.-). Catalysed by NADP-dependent alcohol dehydrogenase: yqhD (ECRM13514_3912).
* Methylglyoxal <=> Hydroxyacetone. Methylglyoxal + NADH + H+ <=> Hydroxyacetone + NAD+ (R10718, EC 1.1.1.-). Catalysed by methylglyoxal reductase: ydjG (ECRM13514_2271).
* Phosphoenolpyruvate <=> Pyruvate. Nucleoside triphosphate + Pyruvate <=> NDP + Phosphoenolpyruvate (R02320, EC 2.7.1.40). Catalysed by pyruvate kinase: pykF, pykA.
* Oxaloacetate <=> L-Aspartate. L-Aspartate + H2O + Oxygen <=> Oxaloacetate + Ammonia + Hydrogen peroxide (R00357, EC 1.4.3.16). Catalysed by L-aspartate oxidase: nadB.
* 2-Oxoglutarate <=> Succinyl-CoA. 2-Oxoglutarate + CoA + NAD+ <=> Succinyl-CoA + CO2 + NADH + H+ (R08549, EC 1.2.1.105). Catalysed by 2-oxoglutarate dehydrogenase E1 component: sucA; dihydrolipoyl dehydrogenase: lpdA; 2-oxoglutarate dehydrogenase E2 component (dihydrolipoamide succinyltransferase): sucB.
* D-Glutamate <=> D-Glutamine. D-Glutamine + H2O <=> D-Glutamate + Ammonia (R01579, EC 3.5.1.2). Catalysed by glutaminase: ybaS, yneH.
* L-Glutamine <=> D-Glutamine (R00579, EC 5.1.1.10). Catalysed by amino-acid racemase: ygeA.
* Succinate semialdehyde <=> 2,4-Dihydroxyhept-2-enedioate. Succinate semialdehyde + Pyruvate <=> 2,4-Dihydroxyhept-2-enedioate (R01647, EC 4.1.2.52). Catalysed by 4-hydroxy-2-oxoheptanedioate aldolase: ECRM13514_5603.
* 2-Hydroxy-2,4-pentadienoate <=> 2-Hydroxy-6-oxonona-2,4-diene-1,9-dioate. 2-Hydroxy-2,4-pentadienoate + Succinate <=> 2-Hydroxy-6-oxonona-2,4-diene-1,9-dioate + H2O (R02603, EC 3.7.1.14). Catalysed by 2-hydroxy-6-oxonona-2,4-dienedioate hydrolase: mhpC.
* 2-Methylprop-2-enoyl-CoA <=> (S)-3-Hydroxyisobutyryl-CoA. 2-Methylprop-2-enoyl-CoA + H2O <=> (S)-3-Hydroxyisobutyryl-CoA (R04224, EC 4.2.1.17). Catalysed by enoyl-CoA hydratase: paaA; 3-hydroxyacyl-CoA dehydrogenase / enoyl-CoA hydratase / 3-hydroxybutyryl-CoA epimerase: fadJ; 3-hydroxyacyl-CoA dehydrogenase / enoyl-CoA hydratase / 3-hydroxybutyryl-CoA epimerase / enoyl-CoA isomerase: fadB.
* (S)-Methylmalonate semialdehyde <=> L-3-Aminoisobutanoate. L-3-Aminoisobutanoate + 2-Oxoglutarate <=> (S)-Methylmalonate semialdehyde + L-Glutamate (R04188, EC 2.6.1.22). Catalysed by 4-aminobutyrate aminotransferase / (S)-3-amino-2-methylpropionate transaminase / 5-aminovalerate transaminase: gapT.
* (9Z,12Z,15Z)-Octadecatrienoic acid <=> Phosphatidylcholine. Phosphatidylcholine + H2O <=> 1-Acyl-sn-glycero-3-phosphocholine + (9Z,12Z,15Z)-Octadecatrienoic acid (R07859, EC 3.1.1.4). Catalysed by phospholipase A1/A2: pldA (ECRM13514_4889).
* (9Z,12Z,15Z)-Octadecatrienoic acid <=> Phosphatidylcholine. Phosphatidylcholine + H2O <=> 2-Acyl-sn-glycero-3-phosphocholine + (9Z,12Z,15Z)-Octadecatrienoic acid (R07860, EC 3.1.1.32). Catalysed by phospholipase A1/A2: pldA.
* D-Phenylalanine <=> Phenylpyruvate. D-Phenylalanine + H2O + Quinone <=> Phenylpyruvate + Ammonia + Hydroquinone (R01374, EC 1.4.5.1). Catalysed by D-amino-acid dehydrogenase: dadA (ECRM13514_1541).
* Phenylacetic acid <=> Phenylacetaldehyde. Phenylacetaldehyde + NAD+ + H2O <=> Phenylacetic acid + NADH + H+ (R02536, EC 1.2.1.39). Catalysed by phenylacetaldehyde dehydrogenase: feaB (ECRM13514_2001).
* 2,5-Dihydroxybenzoate <=> Maleylpyruvate. 2,5-Dihydroxybenzoate + Oxygen <=> Maleylpyruvate (R02656, EC 1.13.11.4). Catalysed by gentisate 1,2-dioxygenase: ECRM13514_5375.
* 3-Fumarylpyruvate <=> Fumarate + Pyruvate. 3-Fumarylpyruvate + H2O <=> Fumarate + Pyruvate (R01085, EC 3.7.1.20). Catalysed by fumarylpyruvate hydrolase: ECRM13514_5374.
* L-Phenylalanine <=> N-Acetyl-L-phenylalanine. Acetyl-CoA + L-Phenylalanine <=> CoA + N-Acetyl-L-phenylalanine (R00693, EC 2.3.1.53). Catalysed by L-phenylalanine/L-methionine N-acetyltransferase: yhhY (ECRM13514_4392).
* L-Phenylalanine <=> 2-Phenylacetamide. L-Phenylalanine + Oxygen <=> 2-Phenylacetamide + CO2 (R00698, EC 1.11.1.21). Catalysed by catalase-peroxidase: katG (ECRM13514_5060).
* 4-Hydroxyphenylacetaldehyde <=> 4-Hydroxyphenylacetate. 4-Hydroxyphenylacetaldehyde + NAD+ + H2O <=> 4-Hydroxyphenylacetate + NADH + H+ (R02695, EC 1.2.1.39). Catalysed by phenylacetaldehyde dehydrogenase: feaB.
* 4-Hydroxyphenylacetate <=> 3,4-Dihydroxyphenylacetate. 4-Hydroxyphenylacetate + Oxygen + NADH + H+ <=> 3,4-Dihydroxyphenylacetate + NAD+ + H2O (R02698, EC 1.14.14.9). Catalysed by 4-hydroxyphenylacetate 3-monooxygenase: ECRM13514_5600; flavin reductase (NADH): ECRM13514_5599.
* Mandelonitrile <=> Prunasin. Prunasin + H2O <=> Mandelonitrile + D-Glucose (R02558, EC 3.2.1.21). Catalysed by beta-glucosidase: bglX (ECRM13514_2895).
* Prunasin <=> Amygdalin. Prunasin + D-Glucose <=> Amygdalin + H2O (R02985, EC 3.2.1.21). Catalysed by beta-glucosidase: bglX.
* Quercetin <=> Isoquercitrin. Isoquercitrin + H2O <=> Quercetin + beta-D-Glucose (R13065, EC 3.2.1.21). Catalysed by beta-glucosidase: bglX.
* 4-Coumaryl alcohol <=> p-Hydroxyphenyl lignin (R04007, EC 1.11.1.21). Catalysed by catalase-peroxidase: katG.
* Coniferyl alcohol <=> Guaiacyl lignin (R02596, EC 1.11.1.21). Catalysed by catalase-peroxidase: katG.
* Sinapyl alcohol <=> Syringyl lignin (R03919, EC 1.11.1.21). Catalysed by catalase-peroxidase: katG.
* Itaconate <=> Itaconyl-CoA. ATP + Itaconate + CoA <=> ADP + Orthophosphate + Itaconyl-CoA (R02404, EC 6.2.1.5). Catalysed by succinyl-CoA synthetase alpha subunit: sucD; succinyl-CoA synthetase beta subunit: sucC.
* Glycerone phosphate <=> Methylglyoxal. Glycerone phosphate <=> Methylglyoxal + Orthophosphate (R01016, EC 4.2.3.3). Catalysed by methylglyoxal synthase: mgsA (ECRM13514_1070).
* D-Ribulose 5-phosphate <=> D-Ribulose. ATP + D-Ribulose <=> ADP + D-Ribulose 5-phosphate (R01526, EC 2.7.1.16). Catalysed by L-ribulokinase: araB (ECRM13514_0065).
* GTP <=> GMP. GTP + H2O <=> GMP + Diphosphate (R00426, EC 3.6.1.9). Catalysed by nucleoside triphosphate diphosphatase: mazG.
* GTP <=> Guanosine 3'-diphosphate 5'-triphosphate. ATP + GTP <=> AMP + Guanosine 3'-diphosphate 5'-triphosphate (R00429, EC 2.7.6.5). Catalysed by GTP pyrophosphokinase: relA (ECRM13514_3643); GTP diphosphokinase / guanosine-3',5'-bis(diphosphate) 3'-diphosphatase: spoT (ECRM13514_4659).
* Guanosine 3'-diphosphate 5'-triphosphate <=> Guanosine 3',5'-bis(diphosphate). Guanosine 3'-diphosphate 5'-triphosphate + H2O <=> Guanosine 3',5'-bis(diphosphate) + Orthophosphate (R03409, EC 3.6.1.11, 3.6.1.40). Catalysed by exopolyphosphatase / guanosine-5'-triphosphate,3'-diphosphate pyrophosphatase: ppx (ECRM13514_3326), gppA (ECRM13514_4838).
* Guanosine 3',5'-bis(diphosphate) <=> GDP. Guanosine 3',5'-bis(diphosphate) + H2O <=> GDP + Diphosphate (R00336, EC 3.1.7.2). Catalysed by GTP diphosphokinase / guanosine-3',5'-bis(diphosphate) 3'-diphosphatase: spoT.
* GDP <=> GTP. GTP + Pyruvate <=> GDP + Phosphoenolpyruvate (R00430, EC 2.7.1.40). Catalysed by pyruvate kinase: pykF, pykA.
* GTP <=> 3',5'-Cyclic GMP. GTP <=> 3',5'-Cyclic GMP + Diphosphate (R00434, EC 4.6.1.1). Catalysed by adenylate cyclase, class 1: cyaA (ECRM13514_4869).
* GMP <=> Guanosine. ATP + Guanosine <=> ADP + GMP (R01228, EC 2.7.1.73). Catalysed by inosine kinase: gsk (ECRM13514_0366).
* Guanine <=> GMP. GMP + Diphosphate <=> Guanine + 5-Phospho-alpha-D-ribose 1-diphosphate (R01229, EC 2.4.2.22, 2.4.2.8). Catalysed by hypoxanthine phosphoribosyltransferase: hpt (ECRM13514_0128); xanthine phosphoribosyltransferase: gpt (ECRM13514_0249).
* Xanthine <=> Xanthosine 5'-phosphate. Xanthosine 5'-phosphate + Diphosphate <=> Xanthine + 5-Phospho-alpha-D-ribose 1-diphosphate (R02142, EC 2.4.2.22, 2.4.2.8). Catalysed by hypoxanthine phosphoribosyltransferase: hpt; xanthine phosphoribosyltransferase: gpt.
* Xanthosine 5'-phosphate <=> Xanthosine. Xanthosine 5'-phosphate + H2O <=> Xanthosine + Orthophosphate (R02719, EC 3.1.3.5). Catalysed by 5'-nucleotidase: nagD; 5'/3'-nucleotidase: surE; 5'-nucleotidase / UDP-sugar diphosphatase: ushA.
* Xanthosine <=> Xanthine. Xanthosine + Orthophosphate <=> Xanthine + alpha-D-Ribose 1-phosphate (R02297, EC 2.4.2.1). Catalysed by purine-nucleoside phosphorylase: deoD; purine/pyrimidine-nucleoside phosphorylase: yaiE.
* dGTP <=> dGMP. dGTP + H2O <=> dGMP + Diphosphate (R01855, EC 3.6.1.-). Catalysed by XTP/dITP diphosphohydrolase: yggV (ECRM13514_3838).
* dGTP <=> Deoxyguanosine. dGTP + H2O <=> Deoxyguanosine + Triphosphate (R01856, EC 3.1.5.1). Catalysed by dGTPase: dgt (ECRM13514_0167).
* Deoxyguanosine <=> dGMP. dGMP + H2O <=> Deoxyguanosine + Orthophosphate (R01968, EC 3.1.3.5, 3.1.3.89). Catalysed by 5'-nucleotidase: nagD; 5'/3'-nucleotidase: surE; 5'-nucleotidase: ECRM13514_5192; 5'-deoxynucleotidase: yfbR (ECRM13514_3047); 5'-nucleotidase / UDP-sugar diphosphatase: ushA.
* Deoxyguanosine <=> Guanine. Deoxyguanosine + Orthophosphate <=> Guanine + 2-Deoxy-D-ribose 1-phosphate (R01969, EC 2.4.2.1). Catalysed by purine-nucleoside phosphorylase: deoD.
* GTP <=> dGTP. GTP + Formate <=> dGTP + CO2 + H2O (R11633, EC 1.1.98.6). Catalysed by ribonucleoside-triphosphate reductase (formate): nrdD (ECRM13514_5502).
* Dihydrofolate <=> Folate. Dihydrofolate + NAD+ <=> Folate + NADH + H+ (R02235, EC 1.5.1.3). Catalysed by dihydrofolate reductase: folA.
* Folate <=> Tetrahydrofolate. Tetrahydrofolate + 2 NAD+ <=> Folate + 2 NADH + 2 H+ (R00937, EC 1.5.1.3). Catalysed by dihydrofolate reductase: folA.
* Tetrahydrofolate <=> 10-Formyltetrahydrofolate. 10-Formyltetrahydrofolate + H2O <=> Formate + Tetrahydrofolate (R00944, EC 3.5.1.10). Catalysed by formyltetrahydrofolate deformylase: purU (ECRM13514_1599).
* Folinic acid <=> 5,10-Methenyltetrahydrofolate. ATP + Folinic acid + H+ <=> ADP + Orthophosphate + 5,10-Methenyltetrahydrofolate (R02301, EC 6.3.3.2). Catalysed by 5-formyltetrahydrofolate cyclo-ligase: ygfA (ECRM13514_3771).
* Tetrahydrofolate <=> 10-Formyltetrahydrofolate. L-Methionyl-tRNA + 10-Formyltetrahydrofolate <=> Tetrahydrofolate + N-Formylmethionyl-tRNA (R03940, EC 2.1.2.9). Catalysed by methionyl-tRNA formyltransferase: fmt (ECRM13514_4249).
* Tetrahydrofolate <=> 5,10-Methenyltetrahydrofolate. 5'-Phosphoribosylglycinamide + 5,10-Methenyltetrahydrofolate + H2O <=> 5'-Phosphoribosyl-N-formylglycinamide + Tetrahydrofolate (R04326, EC 2.1.2.2). Catalysed by phosphoribosylglycinamide formyltransferase 1: purN.
* Folate <=> Tetrahydrofolate. Tetrahydrofolate + 2 NADP+ <=> Folate + 2 NADPH + 2 H+ (R00940, EC 1.5.1.3). Catalysed by dihydrofolate reductase: folA.
* Dihydrofolate <=> Folate. Dihydrofolate + NADP+ <=> Folate + NADPH + H+ (R02236, EC 1.5.1.3). Catalysed by dihydrofolate reductase: folA.
* Hydrogen sulfide <=> Thiosulfate. Thiosulfate + Menaquinol <=> Sulfite + Hydrogen sulfide + Menaquinone (R10149, EC 1.8.5.5). Catalysed by thiosulfate reductase electron transport protein: ECRM13514_2166; thiosulfate reductase cytochrome b subunit: ydhU (ECRM13514_2165).
* Thiosulfate <=> Sulfite. Thiosulfate + Cyanide ion <=> Sulfite + Thiocyanate (R01931, EC 2.8.1.1). Catalysed by thiosulfate/3-mercaptopyruvate sulfurtransferase: sseA; thiosulfate sulfurtransferase: glpE (ECRM13514_4374); thiosulfate sulfurtransferase: pspE (ECRM13514_1735).
* P1,P4-Bis(5'-adenosyl)tetraphosphate <=> ADP. P1,P4-Bis(5'-adenosyl)tetraphosphate + H2O <=> 2 ADP (R00125, EC 3.6.1.41). Catalysed by bis(5'-nucleosyl)-tetraphosphatase (symmetrical): apaH (ECRM13514_0052).
* AMP <=> Adenine. AMP + H2O <=> Adenine + D-Ribose 5-phosphate (R00182, EC 3.2.2.4). Catalysed by AMP nucleosidase: amn (ECRM13514_2613); pyrimidine/purine-5'-nucleotide nucleosidase: ygdH (ECRM13514_3657).
* Adenosine <=> Adenine. Adenosine + Orthophosphate <=> Adenine + alpha-D-Ribose 1-phosphate (R01561, EC 2.4.2.1). Catalysed by purine-nucleoside phosphorylase: deoD; purine-nucleoside/S-methyl-5'-thioadenosine phosphorylase / adenosine deaminase: ECRM13514_3421; purine/pyrimidine-nucleoside phosphorylase: yaiE.
* AMP <=> Adenine. AMP + Diphosphate <=> Adenine + 5-Phospho-alpha-D-ribose 1-diphosphate (R00190, EC 2.4.2.7). Catalysed by adenine phosphoribosyltransferase: apt (ECRM13514_0374).
* ATP <=> AMP. ATP + H2O <=> AMP + Diphosphate (R00087, EC 3.6.1.9). Catalysed by nucleoside triphosphate diphosphatase: mazG.
* ATP <=> 3',5'-Cyclic AMP. ATP <=> 3',5'-Cyclic AMP + Diphosphate (R00089, EC 4.6.1.1). Catalysed by adenylate cyclase, class 1: cyaA.
* 3',5'-Cyclic AMP <=> AMP. 3',5'-Cyclic AMP + H2O <=> AMP (R00191, EC 3.1.4.53). Catalysed by 3',5'-cyclic-AMP phosphodiesterase: icc (ECRM13514_3933).
* dATP <=> dADP. dATP + Pyruvate <=> dADP + Phosphoenolpyruvate (R01138, EC 2.7.1.40). Catalysed by pyruvate kinase: pykF, pykA.
* dADP <=> dAMP. ATP + dAMP <=> ADP + dADP (R01547, EC 2.7.4.3). Catalysed by adenylate kinase: adk.
